A KEGG organism pathway
Organism: Leptospira kirschneri (Prokaryotes > Bacteria > Spirochaetota > Leptospira) (part 2 of 2)
The steps and any description are KEGG's general ones. This genome's genes are matched to them by orthology.

## Further reactions
* Anthraniloyl-CoA <=> 2-Methylquinolin-4-ol. Anthraniloyl-CoA + 2 Malonyl-CoA <=> 2-Methylquinolin-4-ol + 3 CO2 + 3 CoA (R12049, EC 2.3.1.-). Catalysed by acyl carrier protein: acpP (FH602_00415).
* Indoleglycerol phosphate <=> Indole. Indoleglycerol phosphate <=> Indole + D-Glyceraldehyde 3-phosphate (R02340, EC 4.2.1.20). Catalysed by tryptophan synthase alpha chain: trpA; tryptophan synthase beta chain: trpB.
* L-Methionine <=> S-Adenosyl-L-methionine. Orthophosphate + Diphosphate + S-Adenosyl-L-methionine <=> ATP + L-Methionine + H2O (R00177, EC 2.5.1.6). Catalysed by S-adenosylmethionine synthetase: metK (FH602_11985).
* Chorismate <=> Prephenate (R01715, EC 5.4.99.5). Catalysed by chorismate mutase / prephenate dehydratase: pheA (FH602_14225).
* Prephenate <=> Phenylpyruvate. Prephenate <=> Phenylpyruvate + H2O + CO2 (R01373, EC 4.2.1.51). Catalysed by chorismate mutase / prephenate dehydratase: pheA.
* Phenylpyruvate <=> L-Phenylalanine. L-Phenylalanine + 2-Oxoglutarate <=> Phenylpyruvate + L-Glutamate (R00694, EC 2.6.1.1, 2.6.1.9). Catalysed by aspartate aminotransferase: FH602_17510; histidinol-phosphate aminotransferase: hisC.
* L-Arogenate <=> L-Phenylalanine. L-Arogenate <=> L-Phenylalanine + H2O + CO2 (R00691, EC 4.2.1.51). Catalysed by chorismate mutase / prephenate dehydratase: pheA.
* L-Glutamate + L-Cysteine => gamma-L-Glutamyl-L-cysteine. ATP + L-Glutamate + L-Cysteine <=> ADP + Orthophosphate + gamma-L-Glutamyl-L-cysteine (R00894, EC 6.3.2.2). Catalysed by glutamate---cysteine ligase: gshA (FH602_17620).
* trans,trans-Farnesyl diphosphate <=> di-trans,poly-cis-Undecaprenyl diphosphate. trans,trans-Farnesyl diphosphate + 8 Isopentenyl diphosphate <=> di-trans,poly-cis-Undecaprenyl diphosphate + 8 Diphosphate (R06447, EC 2.5.1.31). Catalysed by undecaprenyl diphosphate synthase: FH602_12765.
* trans,trans-Farnesyl diphosphate <=> all-trans-Octaprenyl diphosphate. trans,trans-Farnesyl diphosphate + 5 Isopentenyl diphosphate <=> all-trans-Octaprenyl diphosphate + 5 Diphosphate (R09248, EC 2.5.1.90). Catalysed by octaprenyl-diphosphate synthase: FH602_10135.
* Acetaldehyde <=> Acetate. Acetaldehyde + NAD+ + H2O <=> Acetate + NADH + H+ (R00710, EC 1.2.1.3). Catalysed by aldehyde dehydrogenase (NAD+): FH602_08935.
* Acetate <=> Acetyl-CoA. ATP + Acetate + CoA <=> AMP + Diphosphate + Acetyl-CoA (R00235, EC 6.2.1.1). Catalysed by acetyl-CoA synthetase: acs (FH602_04990).
* Propanoyl-CoA + Acetyl-CoA <=> 2-Methylacetoacetyl-CoA. Propanoyl-CoA + Acetyl-CoA <=> CoA + 2-Methylacetoacetyl-CoA (R00927, EC 2.3.1.16). Catalysed by acetyl-CoA acyltransferase: FH602_06935, FH602_11820.
* Malonyl-CoA <=> Dodecanoyl-[acyl-carrier protein]. Malonyl-CoA + Acetyl-CoA <=> Dodecanoyl-[acyl-carrier protein] (R11671). Catalysed by 3-oxoacyl-[acyl-carrier protein] reductase: fabG (FH602_00420), FH602_01400, FH602_05625, FH602_15510, FH602_16515, FH602_19935.
* 4-Hydroxybenzoyl-CoA <=> 4-Hydroxybenzoate. 4-Hydroxybenzoyl-CoA + H2O <=> 4-Hydroxybenzoate + CoA (R01301, EC 3.1.2.23). Catalysed by 4-hydroxybenzoyl-CoA thioesterase: FH602_20095.
* L-Aspartate <=> Oxaloacetate. L-Aspartate + 2-Oxoglutarate <=> Oxaloacetate + L-Glutamate (R00355, EC 2.6.1.1). Catalysed by aspartate aminotransferase: FH602_17510.
* Oxaloacetate <=> Phosphoenolpyruvate. ATP + Oxaloacetate <=> ADP + Phosphoenolpyruvate + CO2 (R00341, EC 4.1.1.49). Catalysed by phosphoenolpyruvate carboxykinase (ATP): pckA (FH602_06620).
* Pyruvate <=> Phosphoenolpyruvate. ATP + Pyruvate <=> ADP + Phosphoenolpyruvate (R00200, EC 2.7.1.40). Catalysed by pyruvate kinase: pyk (FH602_00820), pyk (FH602_11055).
* Pyruvate <=> Acetyl-CoA. Pyruvate + CoA + NAD+ <=> Acetyl-CoA + CO2 + NADH + H+ (R00209, EC 1.2.1.104). Catalysed by pyruvate dehydrogenase E1 component subunit alpha: pdhA (FH602_18025); pyruvate dehydrogenase E1 component subunit beta: FH602_18030; dihydrolipoyl dehydrogenase: lpdA; pyruvate dehydrogenase E2 component (dihydrolipoyllysine-residue acetyltransferase): FH602_18035.
* 4-Coumarate <=> 4-Hydroxystyrene. 4-Coumarate <=> 4-Hydroxystyrene + CO2 (R02952, EC 4.1.1.102). Catalysed by flavin prenyltransferase: FH602_16470.
* L-Tyrosine <=> 3-(4-Hydroxyphenyl)pyruvate. L-Tyrosine + 2-Oxoglutarate <=> 3-(4-Hydroxyphenyl)pyruvate + L-Glutamate (R00734, EC 2.6.1.1, 2.6.1.9). Catalysed by aspartate aminotransferase: FH602_17510; histidinol-phosphate aminotransferase: hisC.
* Dimethylallyl diphosphate <=> tRNA containing 6-isopentenyladenosine. Dimethylallyl diphosphate + tRNA adenine <=> Diphosphate + tRNA containing 6-isopentenyladenosine (R01122, EC 2.5.1.75). Catalysed by tRNA dimethylallyltransferase: miaA (FH602_15120).
* Dimethylallyl diphosphate <=> 1-Hydroxy-2-methyl-2-butenyl 4-diphosphate. Dimethylallyl diphosphate + 2 Oxidized ferredoxin + H2O <=> 1-Hydroxy-2-methyl-2-butenyl 4-diphosphate + 2 Reduced ferredoxin + 2 H+ (R08210, EC 1.17.7.4). Catalysed by 4-hydroxy-3-methylbut-2-en-1-yl diphosphate reductase: ispH.
* Chorismate <=> 3-[(1-Carboxyvinyl)oxy]benzoate. Chorismate <=> 3-[(1-Carboxyvinyl)oxy]benzoate + H2O (R10666, EC 4.2.1.151). Catalysed by chorismate dehydratase: FH602_17930.
* Dehypoxanthine futalosine <=> Cyclic dehypoxanthine futalosine. Dehypoxanthine futalosine + S-Adenosyl-L-methionine <=> Cyclic dehypoxanthine futalosine + 5'-Deoxyadenosine + L-Methionine (R08588, EC 1.21.98.1). Catalysed by cyclic dehypoxanthinyl futalosine synthase: mqnC (FH602_11760).
* Cyclic dehypoxanthine futalosine <=> 1,4-Dihydroxy-6-naphthoate. Cyclic dehypoxanthine futalosine <=> 1,4-Dihydroxy-6-naphthoate + Glycerone (R08589, EC 4.1.99.29). Catalysed by 5,8-dihydroxy-2-naphthoate synthase: FH602_00740.
* L-Valine <=> 3-Methyl-2-oxobutanoic acid. L-Valine + Pyruvate <=> 3-Methyl-2-oxobutanoic acid + L-Alanine (R01215, EC 2.6.1.66). Catalysed by valine--pyruvate aminotransferase: FH602_06275.
* 2-Oxoglutarate <=> Succinyl-CoA. 2-Oxoglutarate + CoA + NAD+ <=> Succinyl-CoA + CO2 + NADH + H+ (R08549, EC 1.2.1.105). Catalysed by 2-oxoglutarate dehydrogenase E1 component: FH602_14120; dihydrolipoyl dehydrogenase: lpdA; 2-oxoglutarate dehydrogenase E2 component (dihydrolipoamide succinyltransferase): odhB (FH602_14110).
* L-Glutamate <=> 2-Oxoglutarate. 2 L-Glutamate + NADP+ <=> L-Glutamine + 2-Oxoglutarate + NADPH + H+ (R00114, EC 1.4.1.13). Catalysed by glutamate synthase (NADPH) large chain: gltB (FH602_09865).
* L-Glutamate <=> L-Glutamyl 5-phosphate. ATP + L-Glutamate <=> ADP + L-Glutamyl 5-phosphate (R00239, EC 2.7.2.11). Catalysed by glutamate 5-kinase: proB (FH602_08870).
* L-Glutamate <=> N-Acetyl-L-glutamate. Acetyl-CoA + L-Glutamate <=> CoA + N-Acetyl-L-glutamate (R00259, EC 2.3.1.1). Catalysed by glutamate N-acetyltransferase / amino-acid N-acetyltransferase: argJ (FH602_06975).
* N-Acetyl-L-glutamate <=> N-Acetyl-L-glutamate 5-phosphate. ATP + N-Acetyl-L-glutamate <=> ADP + N-Acetyl-L-glutamate 5-phosphate (R02649, EC 2.7.2.8). Catalysed by acetylglutamate kinase: argB (FH602_01435), FH602_11805.
* Uroporphyrinogen I <=> Coproporphyrinogen I. Uroporphyrinogen I <=> Coproporphyrinogen I + 4 CO2 (R04972, EC 4.1.1.37). Catalysed by uroporphyrinogen decarboxylase: FH602_00690.
* Coproporphyrinogen III <=> Coproporphyrin III. Coproporphyrinogen III + 3 Oxygen <=> Coproporphyrin III + 3 Hydrogen peroxide (R04178, EC 1.3.3.15). Catalysed by protoporphyrinogen/coproporphyrinogen III oxidase: hemG.
* Heme <=> Heme O. Heme + H2O + trans,trans-Farnesyl diphosphate <=> Heme O + Diphosphate (R07411, EC 2.5.1.141). Catalysed by heme o synthase: cyoE (FH602_06565).
* Heme O <=> Heme A. Heme O + H2O + 2 Acceptor <=> Heme A + 2 Reduced acceptor (R07412, EC 1.17.99.9). Catalysed by heme a synthase: FH602_06570.
* Heme <=> Biliverdin. Heme + 6 Reduced ferredoxin + 3 Oxygen + 6 H+ <=> Biliverdin + Fe2+ + CO + 6 Oxidized ferredoxin + 3 H2O (R11579, EC 1.14.15.20). Catalysed by heme oxygenase (biliverdin-producing, ferredoxin): FH602_01110.
* 3-Phospho-D-glycerate <=> 3-Phospho-D-glyceroyl phosphate. ATP + 3-Phospho-D-glycerate <=> ADP + 3-Phospho-D-glyceroyl phosphate (R01512, EC 2.7.2.3). Catalysed by phosphoglycerate kinase: FH602_15790.
* 3-Phospho-D-glycerate <=> 3-Phosphonooxypyruvate. 3-Phospho-D-glycerate + NAD+ <=> 3-Phosphonooxypyruvate + NADH + H+ (R01513, EC 1.1.1.95). Catalysed by D-3-phosphoglycerate dehydrogenase / 2-oxoglutarate reductase: serA (FH602_18430).
* L-Serine <=> O-Phospho-L-serine. O-Phospho-L-serine + H2O <=> L-Serine + Orthophosphate (R00582, EC 3.1.3.3). Catalysed by phosphoserine phosphatase: serB (FH602_17430).
* O-Phospho-L-serine <=> 3-Phosphonooxypyruvate. O-Phospho-L-serine + 2-Oxoglutarate <=> 3-Phosphonooxypyruvate + L-Glutamate (R04173, EC 2.6.1.52). Catalysed by phosphoserine aminotransferase: serC (FH602_04180).
* L-Homocysteine <=> L-Methionine. 5-Methyltetrahydrofolate + L-Homocysteine <=> Tetrahydrofolate + L-Methionine (R00946, EC 2.1.1.13). Catalysed by 5-methyltetrahydrofolate--homocysteine methyltransferase: metH (FH602_01460).
* 2-(2'-Methylthio)ethylmalic acid <=> 3-(2'-Methylthio)ethylmalic acid (R08620, EC 4.2.1.170). Catalysed by 3-isopropylmalate/(R)-2-methylmalate dehydratase large subunit: leuC.
* 2-Oxo-5-methylthiopentanoic acid <=> Homomethionine. 2-Oxo-5-methylthiopentanoic acid + L-Amino acid <=> Homomethionine + 2-Oxo acid (R08622, EC 2.6.1.-). Catalysed by branched-chain amino acid aminotransferase: FH602_05500.
* D-Glycerate <=> 2-Phospho-D-glycerate. D-Glycerate + ATP <=> 2-Phospho-D-glycerate + ADP (R08572, EC 2.7.1.165). Catalysed by glycerate 2-kinase: FH602_18995.
* 2-Phospho-D-glycerate <=> Phosphoenolpyruvate. 2-Phospho-D-glycerate <=> Phosphoenolpyruvate + H2O (R00658, EC 4.2.1.11). Catalysed by enolase 1/2/3: eno (FH602_18275).
* 2-Phospho-D-glycerate <=> 3-Phospho-D-glycerate (R01518, EC 5.4.2.12). Catalysed by 2,3-bisphosphoglycerate-independent phosphoglycerate mutase: gpmI (FH602_03890).
* Ammonia <=> L-Glutamine. L-Glutamine + H2O <=> L-Glutamate + Ammonia (R00256, EC 3.5.1.2, 6.3.5.5). Catalysed by carbamoyl-phosphate synthase large subunit: carB; carbamoyl-phosphate synthase small subunit: carA; phosphoribosylformylglycinamidine synthase subunit PurQ / glutaminase: purQ (FH602_20020).
* L-Proline <=> (S)-1-Pyrroline-5-carboxylate. L-Proline + NAD+ <=> (S)-1-Pyrroline-5-carboxylate + NADH + H+ (R01248, EC 1.5.1.2). Catalysed by pyrroline-5-carboxylate reductase: proC (FH602_14985).
* L-Proline <=> (S)-1-Pyrroline-5-carboxylate. L-Proline + NADP+ <=> (S)-1-Pyrroline-5-carboxylate + NADPH + H+ (R01251, EC 1.5.1.2). Catalysed by pyrroline-5-carboxylate reductase: proC.
* ATP + Glycerol <=> ADP + sn-Glycerol 3-phosphate (R00847, EC 2.7.1.30). Catalysed by glycerol kinase: FH602_08090, glpK (FH602_17560).
* Links D-Glyceraldehyde and D-Glycerate. D-Glyceraldehyde + NAD+ + H2O <=> D-Glycerate + NADH + H+ (R01752, EC 1.2.1.3). Catalysed by aldehyde dehydrogenase (NAD+): FH602_08935.
* CDP-diacylglycerol <=> Phosphatidylserine. CDP-diacylglycerol + L-Serine <=> CMP + Phosphatidylserine (R01800, EC 2.7.8.8). Catalysed by CDP-diacylglycerol---serine O-phosphatidyltransferase: pssA (FH602_14870).
* Phosphatidylserine <=> Phosphatidylethanolamine. Phosphatidylserine <=> Phosphatidylethanolamine + CO2 (R02055, EC 4.1.1.65). Catalysed by phosphatidylserine decarboxylase: asd (FH602_12055).
* Phosphatidate <=> CDP-diacylglycerol. CTP + Phosphatidate <=> Diphosphate + CDP-diacylglycerol (R01799, EC 2.7.7.41). Catalysed by phosphatidate cytidylyltransferase: FH602_12770.
* Phosphatidate <=> 1-Acyl-sn-glycerol 3-phosphate. Phosphatidate + CoA <=> 1-Acyl-sn-glycerol 3-phosphate + Acyl-CoA (R02241, EC 2.3.1.51). Catalysed by 1-acyl-sn-glycerol-3-phosphate acyltransferase: FH602_10925.
* ADP <=> ATP. ATP + NDP <=> ADP + Nucleoside triphosphate (R00331, EC 2.7.4.6). Catalysed by nucleoside-diphosphate kinase: FH602_04615.
* L-Glutamate 5-semialdehyde <=> L-Glutamyl 5-phosphate. L-Glutamate 5-semialdehyde + Orthophosphate + NADP+ <=> L-Glutamyl 5-phosphate + NADPH + H+ (R03313, EC 1.2.1.41). Catalysed by glutamate-5-semialdehyde dehydrogenase: FH602_08875.
* N-Acetyl-L-glutamate 5-semialdehyde <=> N-Acetyl-L-glutamate 5-phosphate. N-Acetyl-L-glutamate 5-semialdehyde + Orthophosphate + NADP+ <=> N-Acetyl-L-glutamate 5-phosphate + NADPH + H+ (R03443, EC 1.2.1.38). Catalysed by N-acetyl-gamma-glutamyl-phosphate reductase: argC (FH602_17295).
* S-Adenosylmethioninamine + Putrescine <=> Spermidine. S-Adenosylmethioninamine + Putrescine <=> 5'-Methylthioadenosine + Spermidine (R01920, EC 2.5.1.16). Catalysed by spermidine synthase: speE (FH602_00950), FH602_03640.
* sn-Glycerol 3-phosphate <=> Glycerone phosphate. sn-Glycerol 3-phosphate + NAD+ <=> Glycerone phosphate + NADH + H+ (R00842, EC 1.1.1.94). Catalysed by glycerol-3-phosphate dehydrogenase (NAD(P)+): FH602_07575.
* sn-Glycerol 3-phosphate <=> Glycerone phosphate. sn-Glycerol 3-phosphate + NADP+ <=> Glycerone phosphate + NADPH + H+ (R00844, EC 1.1.1.94). Catalysed by glycerol-3-phosphate dehydrogenase (NAD(P)+): FH602_07575.
* sn-Glycerol 3-phosphate <=> Glycerone phosphate. sn-Glycerol 3-phosphate + FAD <=> Glycerone phosphate + FADH2 (R00848, EC 1.1.5.3). Catalysed by glycerol-3-phosphate dehydrogenase: FH602_16770, FH602_17065.
* sn-Glycerol 3-phosphate <=> 1-Acyl-sn-glycerol 3-phosphate. Acyl phosphate + sn-Glycerol 3-phosphate <=> 1-Acyl-sn-glycerol 3-phosphate + Orthophosphate (R12241, EC 2.3.1.275). Catalysed by acyl phosphate:glycerol-3-phosphate acyltransferase: plsY (FH602_14355).
* D-Ribulose 5-phosphate <=> D-Xylulose 5-phosphate (R01529, EC 5.1.3.1). Catalysed by ribulose-phosphate 3-epimerase: rpe (FH602_16225).
* 2-Polyprenyl-6-methoxy-1,4-benzoquinone <=> 2-Polyprenyl-3-methyl-6-methoxy-1,4-benzoquinone. 2-Polyprenyl-6-methoxy-1,4-benzoquinone + S-Adenosyl-L-methionine <=> 2-Polyprenyl-3-methyl-6-methoxy-1,4-benzoquinone + S-Adenosyl-L-homocysteine (R08774). Catalysed by demethylmenaquinone methyltransferase / 2-methoxy-6-polyprenyl-1,4-benzoquinol methylase: ubiE.
* D-Fructose 6-phosphate <=> D-Fructose 1,6-bisphosphate. ATP + D-Fructose 6-phosphate <=> ADP + D-Fructose 1,6-bisphosphate (R00756, EC 2.7.1.11). Catalysed by 6-phosphofructokinase 1: FH602_01445.
* D-Fructose 1,6-bisphosphate <=> Glycerone phosphate + D-Glyceraldehyde 3-phosphate (R01068, EC 4.1.2.13). Catalysed by fructose-bisphosphate aldolase, class I: FH602_15180.
* D-Glyceraldehyde 3-phosphate <=> Glycerone phosphate (R01015, EC 5.3.1.1). Catalysed by triosephosphate isomerase (TIM): tpiA (FH602_15775).
* D-Glyceraldehyde 3-phosphate <=> 3-Phospho-D-glyceroyl phosphate. D-Glyceraldehyde 3-phosphate + Orthophosphate + NAD+ <=> 3-Phospho-D-glyceroyl phosphate + NADH + H+ (R01061, EC 1.2.1.12). Catalysed by glyceraldehyde 3-phosphate dehydrogenase (phosphorylating): gap (FH602_15795).
* D-Glyceraldehyde 3-phosphate + D-Fructose 6-phosphate <=> D-Erythrose 4-phosphate + D-Xylulose 5-phosphate. D-Fructose 6-phosphate + D-Glyceraldehyde 3-phosphate <=> D-Erythrose 4-phosphate + D-Xylulose 5-phosphate (R01067, EC 2.2.1.1). Catalysed by transketolase: FH602_10125, FH602_11990, FH602_15335, FH602_15340.
* D-Glyceraldehyde 3-phosphate + Sedoheptulose 7-phosphate <=> D-Xylulose 5-phosphate + D-Ribose 5-phosphate. Sedoheptulose 7-phosphate + D-Glyceraldehyde 3-phosphate <=> D-Ribose 5-phosphate + D-Xylulose 5-phosphate (R01641, EC 2.2.1.1). Catalysed by transketolase: FH602_10125, FH602_11990, FH602_15335, FH602_15340.
* D-Ribose 5-phosphate <=> 5-Phospho-alpha-D-ribose 1-diphosphate. ATP + D-Ribose 5-phosphate <=> AMP + 5-Phospho-alpha-D-ribose 1-diphosphate (R01049, EC 2.7.6.1). Catalysed by ribose-phosphate pyrophosphokinase: FH602_03680.
* D-Ribose 5-phosphate <=> D-Ribulose 5-phosphate (R01056, EC 5.3.1.6). Catalysed by ribose 5-phosphate isomerase B: rpiB (FH602_04170).
* D-Glyceraldehyde 3-phosphate + Sedoheptulose 7-phosphate <=> D-Erythrose 4-phosphate + D-Fructose 6-phosphate. Sedoheptulose 7-phosphate + D-Glyceraldehyde 3-phosphate <=> D-Erythrose 4-phosphate + D-Fructose 6-phosphate (R08575, EC 2.2.1.2). Catalysed by transaldolase: fsa (FH602_16660).
* D-Fructose 6-phosphate <=> D-Fructose 1,6-bisphosphate. D-Fructose 1,6-bisphosphate + H2O <=> D-Fructose 6-phosphate + Orthophosphate (R00762, EC 3.1.3.11). Catalysed by fructose-1,6-bisphosphatase I: fbp (FH602_17105).
* 2-Oxoadipate <=> Glutaryl-CoA. 2-Oxoadipate + CoA + NAD+ <=> Glutaryl-CoA + CO2 + NADH + H+ (R01933, EC 1.2.1.-). Catalysed by dihydrolipoyl dehydrogenase: lpdA; 2-oxoglutarate dehydrogenase E2 component (dihydrolipoamide succinyltransferase): odhB.
* Indole <=> L-Tryptophan. L-Serine + Indole <=> L-Tryptophan + H2O (R00674, EC 4.2.1.20). Catalysed by tryptophan synthase alpha chain: trpA; tryptophan synthase beta chain: trpB.
* S-Adenosyl-L-methionine <=> S-Adenosylmethioninamine. S-Adenosyl-L-methionine + H+ <=> S-Adenosylmethioninamine + CO2 (R00178, EC 4.1.1.50). Catalysed by S-adenosylmethionine decarboxylase: speD (FH602_00940).
* Prephenate <=> 3-(4-Hydroxyphenyl)pyruvate. Prephenate + NAD+ <=> 3-(4-Hydroxyphenyl)pyruvate + CO2 + NADH + H+ (R01728, EC 1.3.1.12). Catalysed by prephenate dehydrogenase: FH602_14230.
* Isocitrate <=> Oxalosuccinate. Isocitrate + NADP+ <=> Oxalosuccinate + NADPH + H+ (R01899, EC 1.1.1.42). Catalysed by isocitrate dehydrogenase: FH602_04625.
* Oxalosuccinate <=> 2-Oxoglutarate. Oxalosuccinate <=> 2-Oxoglutarate + CO2 (R00268, EC 1.1.1.42). Catalysed by isocitrate dehydrogenase: FH602_04625.
* (S)-Malate <=> Fumarate. (S)-Malate <=> Fumarate + H2O (R01082, EC 4.2.1.2). Catalysed by fumarate hydratase, class II: fumC (FH602_06330).
* D-Glucose 1-phosphate <=> alpha-D-Glucose 6-phosphate (R00959, EC 5.4.2.2). Catalysed by phosphoglucomutase: FH602_17395.
* alpha-D-Glucose 6-phosphate <=> beta-D-Glucose 6-phosphate (R02739, EC 5.3.1.9). Catalysed by glucose-6-phosphate isomerase: FH602_07765.
* alpha-D-Glucose 6-phosphate <=> beta-D-Fructose 6-phosphate (R02740, EC 5.3.1.9). Catalysed by glucose-6-phosphate isomerase: FH602_07765.
* alpha-D-Glucose 6-phosphate <=> D-Fructose 6-phosphate (R13199, EC 5.3.1.9). Catalysed by glucose-6-phosphate isomerase: FH602_07765.
* D-Glucose 1-phosphate <=> D-Glucose 6-phosphate (R08639, EC 5.4.2.2). Catalysed by phosphoglucomutase: FH602_17395.
* D-Glucose 6-phosphate <=> D-Glucose. ATP + D-Glucose <=> ADP + D-Glucose 6-phosphate (R00299, EC 2.7.1.2). Catalysed by glucokinase: FH602_14805.
* D-Glucose 6-phosphate <=> D-Fructose 6-phosphate (R00771, EC 5.3.1.9). Catalysed by glucose-6-phosphate isomerase: FH602_07765.
* 1D-myo-Inositol 3-phosphate <=> myo-Inositol. 1D-myo-Inositol 3-phosphate + H2O <=> myo-Inositol + Orthophosphate (R01187, EC 3.1.3.25). Catalysed by myo-inositol-1(or 4)-monophosphatase: FH602_05685, FH602_06530, FH602_16555.
* L-Homoserine <=> O-Succinyl-L-homoserine. Succinyl-CoA + L-Homoserine <=> CoA + O-Succinyl-L-homoserine (R01777, EC 2.3.1.46). Catalysed by homoserine O-acetyltransferase/O-succinyltransferase: FH602_17830.
* O-Succinyl-L-homoserine <=> Succinate + L-Cystathionine. O-Succinyl-L-homoserine + L-Cysteine <=> L-Cystathionine + Succinate (R03260, EC 2.5.1.48). Catalysed by cystathionine gamma-synthase: FH602_06040.
* Succinate <=> Succinyl-CoA. ATP + Succinate + CoA <=> ADP + Orthophosphate + Succinyl-CoA (R00405, EC 6.2.1.5). Catalysed by succinyl-CoA synthetase alpha subunit: sucD (FH602_13355); succinyl-CoA synthetase beta subunit: sucC (FH602_13360).
* Succinate <=> Fumarate. Quinone + Succinate <=> Hydroquinone + Fumarate (R02164, EC 1.3.5.1). Catalysed by succinate dehydrogenase flavoprotein subunit: FH602_18485; succinate dehydrogenase iron-sulfur subunit: FH602_18490; succinate dehydrogenase cytochrome b subunit: FH602_18480.
* Penicillin <=> 6-Aminopenicillanate. Penicillin + H2O <=> Carboxylate + 6-Aminopenicillanate (R02170, EC 3.5.1.11). Catalysed by penicillin G amidase: FH602_04330.
* Fe-coproporphyrin III <=> Coproporphyrin III. Fe-coproporphyrin III + 2 H+ <=> Coproporphyrin III + Fe2+ (R11329, EC 4.99.1.9). Catalysed by protoporphyrin/coproporphyrin ferrochelatase: hemH.
* Aminofructose 6-phosphate <=> Iminoerythrose 4-phosphate. Aminofructose 6-phosphate + D-Ribose 5-phosphate <=> Iminoerythrose 4-phosphate + Sedoheptulose 7-phosphate (R06590, EC 2.2.1.1). Catalysed by transketolase: FH602_10125, FH602_11990, FH602_15335, FH602_15340.
* AMP <=> ADP. ATP + AMP <=> 2 ADP (R00127, EC 2.7.4.3). Catalysed by adenylate kinase: FH602_20195.
* IMP <=> 1-(5'-Phosphoribosyl)-5-formamido-4-imidazolecarboxamide. IMP + H2O <=> 1-(5'-Phosphoribosyl)-5-formamido-4-imidazolecarboxamide (R01127, EC 3.5.4.10). Catalysed by phosphoribosylaminoimidazolecarboxamide formyltransferase / IMP cyclohydrolase: purH (FH602_16675).
* IMP <=> Xanthosine 5'-phosphate. IMP + NAD+ + H2O <=> Xanthosine 5'-phosphate + NADH + H+ (R01130, EC 1.1.1.205). Catalysed by IMP dehydrogenase: guaB (FH602_18115).
* Xanthosine 5'-phosphate <=> Xanthine. Xanthosine 5'-phosphate + Diphosphate <=> Xanthine + 5-Phospho-alpha-D-ribose 1-diphosphate (R02142, EC 2.4.2.8). Catalysed by hypoxanthine phosphoribosyltransferase: hpt (FH602_05035).
* Xanthosine 5'-phosphate <=> Xanthosine. Xanthosine 5'-phosphate + H2O <=> Xanthosine + Orthophosphate (R02719, EC 3.1.3.5). Catalysed by 5'/3'-nucleotidase: surE (FH602_08470).
* Xanthosine <=> Xanthine. Xanthosine + Orthophosphate <=> Xanthine + alpha-D-Ribose 1-phosphate (R02297, EC 2.4.2.1). Catalysed by purine/pyrimidine-nucleoside phosphorylase: FH602_09935.
* Sulfate <=> Adenylyl sulfate. ATP + Sulfate <=> Diphosphate + Adenylyl sulfate (R00529, EC 2.7.7.4). Catalysed by sulfate adenylyltransferase subunit 1: FH602_04835; sulfate adenylyltransferase subunit 2: cysD (FH602_04840).
* 5-Phosphoribosylamine <=> 5-Phospho-alpha-D-ribose 1-diphosphate. 5-Phosphoribosylamine + Diphosphate + L-Glutamate <=> L-Glutamine + 5-Phospho-alpha-D-ribose 1-diphosphate + H2O (R01072, EC 2.4.2.14). Catalysed by amidophosphoribosyltransferase: purF (FH602_07025).
* L-Leucine <=> 4-Methyl-2-oxopentanoate. L-Leucine + 2-Oxoglutarate <=> 4-Methyl-2-oxopentanoate + L-Glutamate (R01090, EC 2.6.1.42). Catalysed by branched-chain amino acid aminotransferase: FH602_05500.
* Butanoyl-CoA <=> Crotonoyl-CoA. Butanoyl-CoA + FAD <=> FADH2 + Crotonoyl-CoA (R01175, EC 1.3.8.7). Catalysed by acyl-CoA dehydrogenase: FH602_07890, FH602_10690, FH602_18355.
* beta-D-Glucose <=> beta-D-Glucose 6-phosphate. ATP + beta-D-Glucose <=> ADP + beta-D-Glucose 6-phosphate (R01600, EC 2.7.1.2). Catalysed by glucokinase: FH602_14805.
* Apo-[acyl-carrier protein] <=> Acyl-carrier protein. CoA + Apo-[acyl-carrier protein] <=> Adenosine 3',5'-bisphosphate + Acyl-carrier protein (R01625, EC 2.7.8.7). Catalysed by holo-[acyl-carrier protein] synthase: acpS (FH602_12725).
* alpha-D-Glucose <=> alpha-D-Glucose 6-phosphate. ATP + alpha-D-Glucose <=> ADP + alpha-D-Glucose 6-phosphate (R01786, EC 2.7.1.2). Catalysed by glucokinase: FH602_14805.
* N-Acetylornithine <=> N-Acetyl-L-glutamate 5-semialdehyde. N-Acetylornithine + 2-Oxoglutarate <=> N-Acetyl-L-glutamate 5-semialdehyde + L-Glutamate (R02283, EC 2.6.1.11). Catalysed by acetylornithine/N-succinyldiaminopimelate aminotransferase: FH602_17400.
* (S)-3-Hydroxybutanoyl-CoA <=> Crotonoyl-CoA. (S)-3-Hydroxybutanoyl-CoA <=> Crotonoyl-CoA + H2O (R03026, EC 4.2.1.150). Catalysed by short-chain-enoyl-CoA hydratase: FH602_14020.
* (S)-2-Methylbutanoyl-CoA <=> 2-Methylbut-2-enoyl-CoA. (S)-2-Methylbutanoyl-CoA + Acceptor <=> 2-Methylbut-2-enoyl-CoA + Reduced acceptor (R03172, EC 1.3.8.7). Catalysed by acyl-CoA dehydrogenase: FH602_07890, FH602_10690, FH602_18355.
* 5-Phosphoribosylamine <=> 5'-Phosphoribosylglycinamide. ATP + 5-Phosphoribosylamine + Glycine <=> ADP + Orthophosphate + 5'-Phosphoribosylglycinamide (R04144, EC 6.3.4.13). Catalysed by phosphoribosylamine---glycine ligase: purD (FH602_03460).
* 5'-Phosphoribosylglycinamide <=> 5'-Phosphoribosyl-N-formylglycinamide. 10-Formyltetrahydrofolate + 5'-Phosphoribosylglycinamide <=> Tetrahydrofolate + 5'-Phosphoribosyl-N-formylglycinamide (R04325, EC 2.1.2.2). Catalysed by phosphoribosylglycinamide formyltransferase 1: purN (FH602_16680).
* 5'-Phosphoribosyl-N-formylglycinamide <=> 2-(Formamido)-N1-(5'-phosphoribosyl)acetamidine. ATP + 5'-Phosphoribosyl-N-formylglycinamide + L-Glutamine + H2O <=> ADP + Orthophosphate + 2-(Formamido)-N1-(5'-phosphoribosyl)acetamidine + L-Glutamate (R04463, EC 6.3.5.3). Catalysed by phosphoribosylformylglycinamidine synthase subunit PurS: purS (FH602_20025); phosphoribosylformylglycinamidine synthase subunit PurQ / glutaminase: purQ; phosphoribosylformylglycinamidine synthase subunit PurL: purL (FH602_14420).
* 2-(Formamido)-N1-(5'-phosphoribosyl)acetamidine <=> Aminoimidazole ribotide. ATP + 2-(Formamido)-N1-(5'-phosphoribosyl)acetamidine <=> ADP + Orthophosphate + Aminoimidazole ribotide (R04208, EC 6.3.3.1). Catalysed by phosphoribosylformylglycinamidine cyclo-ligase: purM (FH602_11010).
* Aminoimidazole ribotide <=> 5-Carboxyamino-1-(5-phospho-D-ribosyl)imidazole. ATP + Aminoimidazole ribotide + HCO3- <=> ADP + Orthophosphate + 5-Carboxyamino-1-(5-phospho-D-ribosyl)imidazole (R07404, EC 6.3.4.18). Catalysed by 5-(carboxyamino)imidazole ribonucleotide synthase: FH602_14910.
* 5-Carboxyamino-1-(5-phospho-D-ribosyl)imidazole <=> 1-(5-Phospho-D-ribosyl)-5-amino-4-imidazolecarboxylate (R07405, EC 5.4.99.18). Catalysed by 5-(carboxyamino)imidazole ribonucleotide mutase: purE (FH602_14915).
* 1-(5-Phospho-D-ribosyl)-5-amino-4-imidazolecarboxylate <=> 1-(5'-Phosphoribosyl)-5-amino-4-(N-succinocarboxamide)-imidazole. ATP + 1-(5-Phospho-D-ribosyl)-5-amino-4-imidazolecarboxylate + L-Aspartate <=> ADP + Orthophosphate + 1-(5'-Phosphoribosyl)-5-amino-4-(N-succinocarboxamide)-imidazole (R04591, EC 6.3.2.6). Catalysed by phosphoribosylaminoimidazole-succinocarboxamide synthase: FH602_20030.
* 1-(5'-Phosphoribosyl)-5-amino-4-(N-succinocarboxamide)-imidazole <=> 1-(5'-Phosphoribosyl)-5-amino-4-imidazolecarboxamide. 1-(5'-Phosphoribosyl)-5-amino-4-(N-succinocarboxamide)-imidazole <=> Fumarate + 1-(5'-Phosphoribosyl)-5-amino-4-imidazolecarboxamide (R04559, EC 4.3.2.2). Catalysed by adenylosuccinate lyase: purB (FH602_13505).
* 1-(5'-Phosphoribosyl)-5-amino-4-imidazolecarboxamide <=> 1-(5'-Phosphoribosyl)-5-formamido-4-imidazolecarboxamide. 10-Formyltetrahydrofolate + 1-(5'-Phosphoribosyl)-5-amino-4-imidazolecarboxamide <=> Tetrahydrofolate + 1-(5'-Phosphoribosyl)-5-formamido-4-imidazolecarboxamide (R04560, EC 2.1.2.3). Catalysed by phosphoribosylaminoimidazolecarboxamide formyltransferase / IMP cyclohydrolase: purH.
* 5'-Phosphoribosylglycinamide <=> 5'-Phosphoribosyl-N-formylglycinamide. Formate + ATP + 5'-Phosphoribosylglycinamide <=> ADP + Orthophosphate + 5'-Phosphoribosyl-N-formylglycinamide (R06974, EC 6.3.1.21). Catalysed by phosphoribosylglycinamide formyltransferase 2: purT (FH602_05050).
* 2-Octaprenyl-6-methoxy-1,4-benzoquinone <=> 2-Octaprenyl-3-methyl-6-methoxy-1,4-benzoquinone. 2-Octaprenyl-6-methoxy-1,4-benzoquinone + S-Adenosyl-L-methionine <=> 2-Octaprenyl-3-methyl-6-methoxy-1,4-benzoquinone + S-Adenosyl-L-homocysteine (R04990). Catalysed by demethylmenaquinone methyltransferase / 2-methoxy-6-polyprenyl-1,4-benzoquinol methylase: ubiE.
* UDP-glucose <=> D-Glucose 1-phosphate. UTP + D-Glucose 1-phosphate <=> Diphosphate + UDP-glucose (R00289, EC 2.7.7.9). Catalysed by UTP--glucose-1-phosphate uridylyltransferase: FH602_00225.
* Enzyme N6-(dihydrolipoyl)lysine + NAD+ <=> Enzyme N6-(lipoyl)lysine + NADH + H+ (R07618, EC 1.8.1.4). Catalysed by dihydrolipoyl dehydrogenase: lpdA.

## Other genes on the map
* plsX (FH602_14265): phosphate acyltransferase PlsX [K03621; EC 2.3.1.274]

The pathway described above: Biosynthesis of secondary metabolites - Leptospira kirschneri
KEGG pathway lkr01110

## Modules complete in this genome
* Lysine biosynthesis, DAP aminotransferase pathway, aspartate => lysine (M00527)
* Valine/isoleucine biosynthesis, pyruvate => valine / 2-oxobutanoate => isoleucine (M00019)
* Cysteine biosynthesis, serine => cysteine (M00021)
* Tryptophan biosynthesis, chorismate => tryptophan (M00023)
* Pantothenate biosynthesis, valine/L-aspartate => pantothenate (M00119)
* Threonine biosynthesis, aspartate => homoserine => threonine (M00018)
* Leucine biosynthesis, 2-oxoisovalerate => 2-oxoisocaproate (M00432)
* dTDP-L-Rha biosynthesis, Glc-1P => dTDP-L-Rha (M00793)
